A KEGG organism pathway
Organism: Pandoraea pnomenusa 3kgm (Prokaryotes > Bacteria > Betaproteobacteria > Pandoraea)
Genes are placed on KEGG's reference pathway by orthology. The organism may not use every step.

## Reaction sequence 1
Step 1: 5-Phospho-alpha-D-ribose 1-diphosphate + L-Glutamine => 5-Phosphoribosylamine. 5-Phosphoribosylamine + Diphosphate + L-Glutamate <=> L-Glutamine + 5-Phospho-alpha-D-ribose 1-diphosphate + H2O (R01072, EC 2.4.2.14). Catalysed by amidophosphoribosyltransferase: U875_14810.
Step 2: 5-Phosphoribosylamine => 5'-Phosphoribosylglycinamide. ATP + 5-Phosphoribosylamine + Glycine <=> ADP + Orthophosphate + 5'-Phosphoribosylglycinamide (R04144, EC 6.3.4.13). Catalysed by phosphoribosylamine---glycine ligase: U875_04810.
Step 3: 5'-Phosphoribosylglycinamide => 5'-Phosphoribosyl-N-formylglycinamide. 10-Formyltetrahydrofolate + 5'-Phosphoribosylglycinamide <=> Tetrahydrofolate + 5'-Phosphoribosyl-N-formylglycinamide (R04325, EC 2.1.2.2). Catalysed by phosphoribosylglycinamide formyltransferase 1: U875_04360. Alternatively: Formate + ATP + 5'-Phosphoribosylglycinamide <=> ADP + Orthophosphate + 5'-Phosphoribosyl-N-formylglycinamide (R06974, EC 6.3.1.21). Catalysed by phosphoribosylglycinamide formyltransferase 2: U875_13875.
Step 4: 5'-Phosphoribosyl-N-formylglycinamide => 2-(Formamido)-N1-(5'-phosphoribosyl)acetamidine. ATP + 5'-Phosphoribosyl-N-formylglycinamide + L-Glutamine + H2O <=> ADP + Orthophosphate + 2-(Formamido)-N1-(5'-phosphoribosyl)acetamidine + L-Glutamate (R04463, EC 6.3.5.3). Catalysed by phosphoribosylformylglycinamidine synthase: U875_10465.
Step 5: 2-(Formamido)-N1-(5'-phosphoribosyl)acetamidine => Aminoimidazole ribotide. ATP + 2-(Formamido)-N1-(5'-phosphoribosyl)acetamidine <=> ADP + Orthophosphate + Aminoimidazole ribotide (R04208, EC 6.3.3.1). Catalysed by phosphoribosylformylglycinamidine cyclo-ligase: U875_04050.
Step 6: Aminoimidazole ribotide => 5-Carboxyamino-1-(5-phospho-D-ribosyl)imidazole. ATP + Aminoimidazole ribotide + HCO3- <=> ADP + Orthophosphate + 5-Carboxyamino-1-(5-phospho-D-ribosyl)imidazole (R07404, EC 6.3.4.18). Catalysed by 5-(carboxyamino)imidazole ribonucleotide synthase: U875_05985.
Step 7: 5-Carboxyamino-1-(5-phospho-D-ribosyl)imidazole <=> 1-(5-Phospho-D-ribosyl)-5-amino-4-imidazolecarboxylate (R07405, EC 5.4.99.18). Catalysed by 5-(carboxyamino)imidazole ribonucleotide mutase: U875_05980.
Step 8: 1-(5-Phospho-D-ribosyl)-5-amino-4-imidazolecarboxylate <=> 1-(5'-Phosphoribosyl)-5-amino-4-(N-succinocarboxamide)-imidazole. ATP + 1-(5-Phospho-D-ribosyl)-5-amino-4-imidazolecarboxylate + L-Aspartate <=> ADP + Orthophosphate + 1-(5'-Phosphoribosyl)-5-amino-4-(N-succinocarboxamide)-imidazole (R04591, EC 6.3.2.6). Catalysed by phosphoribosylaminoimidazole-succinocarboxamide synthase: U875_05975.
Step 9: 1-(5'-Phosphoribosyl)-5-amino-4-(N-succinocarboxamide)-imidazole <=> 1-(5'-Phosphoribosyl)-5-amino-4-imidazolecarboxamide. 1-(5'-Phosphoribosyl)-5-amino-4-(N-succinocarboxamide)-imidazole <=> Fumarate + 1-(5'-Phosphoribosyl)-5-amino-4-imidazolecarboxamide (R04559, EC 4.3.2.2). Catalysed by adenylosuccinate lyase: U875_19305.
Step 10: 1-(5'-Phosphoribosyl)-5-amino-4-imidazolecarboxamide => 1-(5'-Phosphoribosyl)-5-formamido-4-imidazolecarboxamide. 10-Formyltetrahydrofolate + 1-(5'-Phosphoribosyl)-5-amino-4-imidazolecarboxamide <=> Tetrahydrofolate + 1-(5'-Phosphoribosyl)-5-formamido-4-imidazolecarboxamide (R04560, EC 2.1.2.3). Catalysed by phosphoribosylaminoimidazolecarboxamide formyltransferase / IMP cyclohydrolase: purH (U875_02385).
Step 11: 1-(5'-Phosphoribosyl)-5-formamido-4-imidazolecarboxamide <=> IMP. IMP + H2O <=> 1-(5'-Phosphoribosyl)-5-formamido-4-imidazolecarboxamide (R01127, EC 3.5.4.10). Catalysed by phosphoribosylaminoimidazolecarboxamide formyltransferase / IMP cyclohydrolase: purH.

## Reaction sequence 2
Step 1: Xanthine => Urate. Xanthine + NAD+ + H2O <=> Urate + NADH + H+ (R02103, EC 1.17.1.4). Catalysed by xanthine dehydrogenase small subunit: U875_07090; xanthine dehydrogenase large subunit: U875_07085.
Step 2: Urate => 5-Hydroxyisourate. Urate + NADH + H+ + Oxygen <=> 5-Hydroxyisourate + NAD+ + H2O (R09514, EC 1.14.13.113). Catalysed by FAD-dependent urate hydroxylase: U875_05700.
Step 3: 5-Hydroxyisourate => 5-Hydroxy-2-oxo-4-ureido-2,5-dihydro-1H-imidazole-5-carboxylate. 5-Hydroxyisourate + H2O <=> 5-Hydroxy-2-oxo-4-ureido-2,5-dihydro-1H-imidazole-5-carboxylate (R06601, EC 3.5.2.17). Catalysed by 5-hydroxyisourate hydrolase: U875_12660.
Step 4: 5-Hydroxy-2-oxo-4-ureido-2,5-dihydro-1H-imidazole-5-carboxylate => (S)-Allantoin. 5-Hydroxy-2-oxo-4-ureido-2,5-dihydro-1H-imidazole-5-carboxylate <=> (S)-Allantoin + CO2 (R06604, EC 4.1.1.97). Catalysed by 2-oxo-4-hydroxy-4-carboxy-5-ureidoimidazoline decarboxylase: U875_12710.
Step 5: (S)-Allantoin <=> Allantoate. (S)-Allantoin + H2O <=> Allantoate (R02425, EC 3.5.2.5). Catalysed by allantoinase: U875_12715.
Step 6: Allantoate <=> Urea. Allantoate + H2O <=> (S)-Ureidoglycolate + Urea (R02422, EC 3.5.3.4). Catalysed by allantoicase: U875_07435, U875_12705.

## Reaction sequence 3 (genes listed for only part of it)
Step 1: AMP => IMP. Reaction R00181. No gene is listed for this step.
Step 2: IMP => Inosine. IMP + H2O <=> Inosine + Orthophosphate (R01126, EC 3.1.3.5). Catalysed by 5'-nucleotidase: U875_00805, U875_19780; 5'/3'-nucleotidase: U875_14540.
Step 3: From the substrate of step 1: AMP => Adenosine. AMP + H2O <=> Adenosine + Orthophosphate (R00183, EC 3.1.3.5). Catalysed by 5'-nucleotidase: U875_00805, U875_19780; 5'/3'-nucleotidase: U875_14540.
Step 4: Adenosine => Inosine. Adenosine + H2O <=> Inosine + Ammonia (R01560, EC 3.5.4.4). Catalysed by purine-nucleoside/S-methyl-5'-thioadenosine phosphorylase / adenosine deaminase: U875_10020.
Step 5: Inosine <=> Hypoxanthine. Inosine + Orthophosphate <=> Hypoxanthine + alpha-D-Ribose 1-phosphate (R01863, EC 2.4.2.1). Catalysed by purine-nucleoside/S-methyl-5'-thioadenosine phosphorylase / adenosine deaminase: U875_10020; purine/pyrimidine-nucleoside phosphorylase: U875_04160.
Step 6: Hypoxanthine => Xanthine. Hypoxanthine + NAD+ + H2O <=> Xanthine + NADH + H+ (R01768, EC 1.17.1.4). Catalysed by xanthine dehydrogenase small subunit: U875_07090; xanthine dehydrogenase large subunit: U875_07085.
Step 7: Xanthine => Urate. Reaction R02103 (U875_07090, U875_07085), as in step 1 of reaction sequence 2.

## Reaction sequence 4
Step 1: IMP => Xanthosine 5'-phosphate. IMP + NAD+ + H2O <=> Xanthosine 5'-phosphate + NADH + H+ (R01130, EC 1.1.1.205). Catalysed by IMP dehydrogenase: U875_12925.
Step 2: Xanthosine 5'-phosphate => GMP. ATP + Xanthosine 5'-phosphate + Ammonia <=> AMP + Diphosphate + GMP (R01230, EC 6.3.5.2). Catalysed by GMP synthase (glutamine-hydrolysing): guaA (U875_12915). Alternatively: ATP + Xanthosine 5'-phosphate + L-Glutamine + H2O <=> AMP + Diphosphate + GMP + L-Glutamate (R01231, EC 6.3.5.2). Catalysed by GMP synthase (glutamine-hydrolysing): guaA.
Step 3: GMP <=> GDP. ATP + GMP <=> ADP + GDP (R00332, EC 2.7.4.8). Catalysed by guanylate kinase: U875_08770.
Step 4: GDP <=> GTP. ATP + GDP <=> ADP + GTP (R00330, EC 2.7.4.6). Catalysed by nucleoside-diphosphate kinase: U875_14500.

## Reaction sequence 5
Step 1: IMP => N6-(1,2-Dicarboxyethyl)-AMP. GTP + IMP + L-Aspartate <=> GDP + Orthophosphate + N6-(1,2-Dicarboxyethyl)-AMP (R01135, EC 6.3.4.4). Catalysed by adenylosuccinate synthase: U875_11635, U875_14430, U875_21175.
Step 2: N6-(1,2-Dicarboxyethyl)-AMP => AMP. N6-(1,2-Dicarboxyethyl)-AMP <=> Fumarate + AMP (R01083, EC 4.3.2.2). Catalysed by adenylosuccinate lyase: U875_19305.
Step 3: AMP <=> ADP. ATP + AMP <=> 2 ADP (R00127, EC 2.7.4.3). Catalysed by adenylate kinase: U875_04200, U875_05135.
Step 4: ADP <=> ATP. ATP + NDP <=> ADP + Nucleoside triphosphate (R00331, EC 2.7.4.6). Catalysed by nucleoside-diphosphate kinase: U875_14500.

## Reaction sequence 6
Step 1: ADP => dADP. dADP + Thioredoxin disulfide + H2O <=> Thioredoxin + ADP (R02017, EC 1.17.4.1). Catalysed by ribonucleoside-diphosphate reductase alpha chain: U875_02125, U875_11825; ribonucleoside-diphosphate reductase beta chain: U875_02135.
Step 2: dADP <=> dATP. ATP + dADP <=> ADP + dATP (R01137, EC 2.7.4.6). Catalysed by nucleoside-diphosphate kinase: U875_14500.
Step 3: New starting compound: GDP => dGDP. dGDP + Thioredoxin disulfide + H2O <=> GDP + Thioredoxin (R02019, EC 1.17.4.1). Catalysed by ribonucleoside-diphosphate reductase alpha chain: U875_02125, U875_11825; ribonucleoside-diphosphate reductase beta chain: U875_02135.
Step 4: dGDP <=> dGTP. ATP + dGDP <=> ADP + dGTP (R01857, EC 2.7.4.6). Catalysed by nucleoside-diphosphate kinase: U875_14500.
Step 5: New starting compound: CDP => dCDP. dCDP + Thioredoxin disulfide + H2O <=> Thioredoxin + CDP (R02024, EC 1.17.4.1). Catalysed by ribonucleoside-diphosphate reductase alpha chain: U875_02125, U875_11825; ribonucleoside-diphosphate reductase beta chain: U875_02135.
Step 6: dCDP => dCTP. ATP + dCDP <=> ADP + dCTP (R02326, EC 2.7.4.6). Catalysed by nucleoside-diphosphate kinase: U875_14500.
Step 7: New starting compound: UDP => dUDP. dUDP + Thioredoxin disulfide + H2O <=> Thioredoxin + UDP (R02018, EC 1.17.4.1). Catalysed by ribonucleoside-diphosphate reductase alpha chain: U875_02125, U875_11825; ribonucleoside-diphosphate reductase beta chain: U875_02135.
Step 8: dUDP => dUTP. ATP + dUDP <=> ADP + dUTP (R02331, EC 2.7.4.6). Catalysed by nucleoside-diphosphate kinase: U875_14500.

## Reaction sequence 7
Step 1: GMP => Guanosine. GMP + H2O <=> Guanosine + Orthophosphate (R01227, EC 3.1.3.5). Catalysed by 5'-nucleotidase: U875_00805, U875_19780; 5'/3'-nucleotidase: U875_14540.
Step 2: Guanosine <=> Guanine. Guanosine + Orthophosphate <=> Guanine + alpha-D-Ribose 1-phosphate (R02147, EC 2.4.2.1). Catalysed by purine-nucleoside/S-methyl-5'-thioadenosine phosphorylase / adenosine deaminase: U875_10020; purine/pyrimidine-nucleoside phosphorylase: U875_04160.
Step 3: Guanine => Xanthine. Guanine + H2O <=> Xanthine + Ammonia (R01676, EC 3.5.4.3). Catalysed by guanine deaminase: U875_07065.
Step 4: Xanthine => Urate. Reaction R02103 (U875_07090, U875_07085), as in step 1 of reaction sequence 2.

## Further reactions
- D-Ribose 5-phosphate => 5-Phospho-alpha-D-ribose 1-diphosphate. ATP + D-Ribose 5-phosphate <=> AMP + 5-Phospho-alpha-D-ribose 1-diphosphate (R01049, EC 2.7.6.1). Catalysed by ribose-phosphate pyrophosphokinase: U875_11715, U875_20970.
- 1-(5'-Phosphoribosyl)-5-amino-4-imidazolecarboxamide <=> 5-Amino-4-imidazolecarboxyamide. 1-(5'-Phosphoribosyl)-5-amino-4-imidazolecarboxamide + Diphosphate <=> 5-Amino-4-imidazolecarboxyamide + 5-Phospho-alpha-D-ribose 1-diphosphate (R04378, EC 2.4.2.7). Catalysed by adenine phosphoribosyltransferase: U875_20875.
- AMP => Adenine. AMP + H2O <=> Adenine + D-Ribose 5-phosphate (R00182, EC 3.2.2.4). Catalysed by AMP nucleosidase: U875_18130.
- Adenine => Hypoxanthine. Adenine + H2O <=> Hypoxanthine + Ammonia (R01244, EC 3.5.4.2). Catalysed by adenine deaminase: U875_07075.
- Hypoxanthine => IMP. IMP + Diphosphate <=> Hypoxanthine + 5-Phospho-alpha-D-ribose 1-diphosphate (R01132, EC 2.4.2.8). Catalysed by hypoxanthine phosphoribosyltransferase: U875_02095.
- dAMP <=> dADP. ATP + dAMP <=> ADP + dADP (R01547, EC 2.7.4.3). Catalysed by adenylate kinase: U875_04200, U875_05135.
- dAMP <=> Deoxyadenosine. dAMP + H2O <=> Deoxyadenosine + Orthophosphate (R02088, EC 3.1.3.5). Catalysed by 5'-nucleotidase: U875_00805, U875_19780; 5'/3'-nucleotidase: U875_14540.
- AMP <=> Adenine. AMP + Diphosphate <=> Adenine + 5-Phospho-alpha-D-ribose 1-diphosphate (R00190, EC 2.4.2.7). Catalysed by adenine phosphoribosyltransferase: U875_20875.
- Adenosine <=> AMP. ATP + Adenosine <=> ADP + AMP (R00185, EC 2.7.1.20). Catalysed by adenosine kinase: U875_02150.
- Adenosine <=> Adenine. Adenosine + Orthophosphate <=> Adenine + alpha-D-Ribose 1-phosphate (R01561, EC 2.4.2.1). Catalysed by purine-nucleoside/S-methyl-5'-thioadenosine phosphorylase / adenosine deaminase: U875_10020; purine/pyrimidine-nucleoside phosphorylase: U875_04160.
- Xanthine => Xanthosine 5'-phosphate. Xanthosine 5'-phosphate + Diphosphate <=> Xanthine + 5-Phospho-alpha-D-ribose 1-diphosphate (R02142, EC 2.4.2.8). Catalysed by hypoxanthine phosphoribosyltransferase: U875_02095.
- Xanthosine 5'-phosphate => Xanthosine. Xanthosine 5'-phosphate + H2O <=> Xanthosine + Orthophosphate (R02719, EC 3.1.3.5). Catalysed by 5'-nucleotidase: U875_00805, U875_19780; 5'/3'-nucleotidase: U875_14540.
- Xanthosine <=> Xanthine. Xanthosine + Orthophosphate <=> Xanthine + alpha-D-Ribose 1-phosphate (R02297, EC 2.4.2.1). Catalysed by purine/pyrimidine-nucleoside phosphorylase: U875_04160.
- (S)-Allantoin <=> (R)(-)-Allantoin (R03925, EC 5.1.99.3). Catalysed by allantoin racemase: U875_05230, U875_16860.
- (S)-Ureidoglycine => (S)-Ureidoglycolate. (S)-Ureidoglycine + H2O <=> (S)-Ureidoglycolate + Ammonia (R05554, EC 3.5.3.26). Catalysed by (S)-ureidoglycine aminohydrolase: U875_11115.
- (S)-Ureidoglycolate <=> Urea + Glyoxylate. (S)-Ureidoglycolate <=> Glyoxylate + Urea (R00776, EC 4.3.2.3). Catalysed by ureidoglycolate lyase: U875_07430, U875_12700.
- Urea => HCO3- + Ammonia. Urea + 2 H2O <=> HCO3- + 2 Ammonia (R13420, EC 3.5.1.5). Catalysed by urease subunit alpha: ureC (U875_22265); urease subunit beta: ureB (U875_22260); urease subunit gamma: ureA (U875_22250).
- Oxamate => Oxalate + Ammonia. Oxamate + H2O <=> Oxalate + Ammonia (R11617, EC 3.5.1.126). Catalysed by oxamate amidohydrolase: U875_02980, U875_11105.
- 3',5'-Cyclic AMP => AMP. 3',5'-Cyclic AMP + H2O <=> AMP (R00191, EC 3.1.4.53). Catalysed by 3',5'-cyclic-AMP phosphodiesterase: U875_06970, U875_12565.
- Guanine => GMP. GMP + Diphosphate <=> Guanine + 5-Phospho-alpha-D-ribose 1-diphosphate (R01229, EC 2.4.2.8). Catalysed by hypoxanthine phosphoribosyltransferase: U875_02095.
- dGTP => dGMP. dGTP + H2O <=> dGMP + Diphosphate (R01855, EC 3.6.1.-). Catalysed by XTP/dITP diphosphohydrolase: U875_08755.
- dGMP <=> Deoxyguanosine. dGMP + H2O <=> Deoxyguanosine + Orthophosphate (R01968, EC 3.1.3.5). Catalysed by 5'-nucleotidase: U875_00805, U875_19780; 5'/3'-nucleotidase: U875_14540.
- dGMP <=> dGDP. ATP + dGMP <=> ADP + dGDP (R02090, EC 2.7.4.8). Catalysed by guanylate kinase: U875_08770.
- N6-Succino-2-amino-2'-deoxyadenylate => dZMP. N6-Succino-2-amino-2'-deoxyadenylate <=> dZMP + Fumarate (R12851, EC 4.3.2.2). Catalysed by adenylosuccinate lyase: U875_19305.
- dZMP => dZDP. dZMP + ATP <=> dZDP + ADP (R12852, EC 2.7.4.8). Catalysed by guanylate kinase: U875_08770.
- dZDP => dZTP. dZDP + ATP <=> dZTP + ADP (R12853, EC 2.7.4.6). Catalysed by nucleoside-diphosphate kinase: U875_14500.
- dGTP => Deoxyguanosine. dGTP + H2O <=> Deoxyguanosine + Triphosphate (R01856, EC 3.1.5.1). Catalysed by dGTPase: U875_00455.
- GTP => Guanosine 3'-diphosphate 5'-triphosphate. ATP + GTP <=> AMP + Guanosine 3'-diphosphate 5'-triphosphate (R00429, EC 2.7.6.5). Catalysed by GTP pyrophosphokinase: U875_09195; GTP diphosphokinase / guanosine-3',5'-bis(diphosphate) 3'-diphosphatase: U875_08780.
- Guanosine 3'-diphosphate 5'-triphosphate <=> Guanosine 3',5'-bis(diphosphate). Guanosine 3'-diphosphate 5'-triphosphate + H2O <=> Guanosine 3',5'-bis(diphosphate) + Orthophosphate (R03409, EC 3.6.1.11, 3.6.1.40). Catalysed by exopolyphosphatase / guanosine-5'-triphosphate,3'-diphosphate pyrophosphatase: U875_07550.
- Guanosine 3',5'-bis(diphosphate) <=> GDP. Guanosine 3',5'-bis(diphosphate) + H2O <=> GDP + Diphosphate (R00336, EC 3.1.7.2). Catalysed by GTP diphosphokinase / guanosine-3',5'-bis(diphosphate) 3'-diphosphatase: U875_08780.
- IDP <=> ITP. ATP + IDP <=> ADP + ITP (R00722, EC 2.7.4.6). Catalysed by nucleoside-diphosphate kinase: U875_14500.
- ITP => IMP. ITP + H2O <=> IMP + Diphosphate (R00720, EC 3.6.1.66). Catalysed by XTP/dITP diphosphohydrolase: U875_08755.
- ADP-ribose => D-Ribose 5-phosphate. ADP-ribose + H2O <=> AMP + D-Ribose 5-phosphate (R01054, EC 3.6.1.13, 3.6.1.-). Catalysed by ADP-ribose diphosphatase: U875_15065.
- alpha-D-Ribose 1-phosphate <=> D-Ribose 5-phosphate (R01057, EC 5.4.2.2). Catalysed by phosphomannomutase / phosphoglucomutase: U875_02800.
- XTP => Xanthosine 5'-phosphate. XTP + H2O <=> Xanthosine 5'-phosphate + Diphosphate (R02720, EC 3.6.1.66). Catalysed by XTP/dITP diphosphohydrolase: U875_08755.
- dIDP <=> dITP. ATP + dIDP <=> ADP + dITP (R03530, EC 2.7.4.6). Catalysed by nucleoside-diphosphate kinase: U875_14500.
- dITP => 2'-Deoxyinosine 5'-phosphate. dITP + H2O <=> 2'-Deoxyinosine 5'-phosphate + Diphosphate (R03531, EC 3.6.1.66). Catalysed by XTP/dITP diphosphohydrolase: U875_08755.
- 3'-AMP => Adenosine. 3'-AMP + H2O <=> Adenosine + Orthophosphate (R01562, EC 3.1.3.6). Catalysed by 5'/3'-nucleotidase: U875_14540.
- Guanosine 3'-phosphate => Guanosine. Guanosine 3'-phosphate + H2O <=> Guanosine + Orthophosphate (R02148, EC 3.1.3.6). Catalysed by 5'/3'-nucleotidase: U875_14540.
- Sulfate => Adenylyl sulfate. ATP + Sulfate <=> Diphosphate + Adenylyl sulfate (R00529, EC 2.7.7.4). Catalysed by sulfate adenylyltransferase subunit 1: U875_17900; sulfate adenylyltransferase subunit 2: U875_17905.

This pathway is Purine metabolism - Pandoraea pnomenusa 3kgm.
KEGG pathway ppk00230
Class: Metabolism > Nucleotide metabolism

## Modules complete in this genome
- De novo purine biosynthesis, PRPP + glutamine => IMP (M00048)
- Adenine ribonucleotide biosynthesis, IMP => ADP,ATP (M00049)
- Guanine ribonucleotide biosynthesis, IMP => GDP,GTP (M00050)
- Deoxyribonucleotide biosynthesis, ADP/GDP/CDP/UDP => dATP/dGTP/dCTP/dUTP (M00053)
- PRPP biosynthesis, ribose-5P => PRPP (M00005)
- Purine degradation, xanthine => urea (M00546)
- Guanine ribonucleotide degradation, GMP => Urate (M00959)
- Adenine ribonucleotide degradation, AMP => Urate (M00958)
